Cardiolipin Biosynthesis CL(i-13:0/15:0/i-15:0/i-19:0) (SMP0680493)

Organism: Rattus norvegicus
Category: Metabolite Pathway / Metabolic
Propagated by homology from SMP0232844

Description
Cardiolipin (CL) is an important component of the inner mitochondrial membrane where it constitutes about 20% of the total lipid composition. It is essential for the optimal function of numerous enzymes that are involved in mitochondrial energy metabolism (Wikipedia). Cardiolipin biosynthesis occurs mainly in the mitochondria, but there also exists an alternative synthesis route for CDP-diacylglycerol that takes place in the endoplasmic reticulum. This second route may supplement this pathway. All membrane-localized enzymes are coloured dark green in the image. First, dihydroxyacetone phosphate (or glycerone phosphate) from glycolysis is used by the cytosolic enzyme glycerol-3-phosphate dehydrogenase [NAD(+)] to synthesize sn-glycerol 3-phosphate. Second, the mitochondrial outer membrane enzyme glycerol-3-phosphate acyltransferase esterifies an acyl-group to the sn-1 position of sn-glycerol 3-phosphate to form 1-acyl-sn-glycerol 3-phosphate (lysophosphatidic acid or LPA). Third, the enzyme 1-acyl-sn-glycerol-3-phosphate acyltransferase converts LPA into phosphatidic acid (PA or 1,2-diacyl-sn-glycerol 3-phosphate) by esterifying an acyl-group to the sn-2 position of the glycerol backbone. PA is then transferred to the inner mitochondrial membrane to continue cardiolipin synthesis. Fourth, magnesium-dependent phosphatidate cytidylyltransferase catalyzes the conversion of PA into CDP-diacylglycerol. Fifth, CDP-diacylglycerol--glycerol-3-phosphate 3-phosphatidyltransferase synthesizes phosphatidylglycerophosphate (PGP). Sixth, phosphatidylglycerophosphatase and protein-tyrosine phosphatase dephosphorylates PGP to form phosphatidylglycerol (PG). Last, cardiolipin synthase catalyzes the synthesis of cardiolipin by transferring a phosphatidyl group from a second CDP-diacylglycerol to PG. It requires a divalent metal cation cofactor.

References
PMID 15057822, PMID 22673903, PMID 15489334, PMID 15632090